Cofactor and Prosthetic Group Metabolism in an organism or community that the file does not name
Subsystem of SRR9275479.asm1 (Gibbons-Lab/2021_microbiome_course_data), a genome-scale metabolic model of an organism or community that the file does not name. It holds 17 reactions and 14 genes.
The model file names no subsystems; reactions are grouped by the subsystem or pathway that their identifiers have in BiGG, VMH, KEGG or MetaCyc, so a group may be only a fragment of its pathway.

1. Alkaline phosphatase (Dihydroneopterin)
   2-Amino-4-hydroxy-6-(erythro-1,2,3-trihydroxypropyl)dihydropteridine triphosphate + 3 H2O => Dihydroneopterin + 2 H+ + 3 Phosphate  (cytosol)
   Genes: k141_30_31

2. 4-(cytidine 5'-diphospho)-2-C-methyl-D-erythritol kinase
   4-(cytidine 5'-diphospho)-2-C-methyl-D-erythritol + ATP => 2-phospho-4-(cytidine 5'-diphospho)-2-C-methyl-D-erythritol + ADP + H+  (cytosol)
   Genes: k141_35_6

3. Dephospho-CoA kinase
   ATP + Dephospho-CoA => ADP + CoA + H+  (cytosol)
   Genes: k141_15_141

4. GTP cyclohydrolase II
   GTP + 3 H2O => 2 5 Diamino 6 hydroxy 4 5 phosphoribosylamino pyrimidine + Formate + 2 H+ + Diphosphate  (cytosol)

5. ATP:GTP 3'-diphosphotransferase, EC 2.7.6.5
   ATP + GTP => AMP + Guanosine 3'-diphosphate 5'-triphosphate + H+  (cytosol)
   Genes: k141_31_41 or k141_31_69

6. Hydroxymethylpyrimidine kinase (ATP)
   4-Amino-5-hydroxymethyl-2-methylpyrimidine + ATP => 4-Amino-2-methyl-5-phosphomethylpyrimidine + ADP + H+  (cytosol)
   Genes: k141_31_207

7. Lipoate-ATP adenylate transferase
   ATP + H+ + Lipoate => Lipoyl-AMP + Diphosphate  (cytosol)
   Genes: k141_26_5

8. NAD kinase
   ATP + NAD+ => ADP + NADP+ + H+  (cytosol)
   Genes: k141_32_153

9. Phosphopantothenate-cysteine ligase
   D-4'-Phosphopantothenate + CTP + L-Cysteine => N-((R)-4-Phosphopantothenoyl)-L-cysteine + CMP + Diphosphate + H+  (cytosol)
   Genes: k141_28_147

10. Riboflavin kinase
   ATP + Riboflavin C17H20N4O6 => ADP + FMN C17H19N4O9P + H+  (cytosol)
   Genes: k141_28_274

11. FMN adenylyltransferase
   ATP + FMN C17H19N4O9P + H+ => FAD + Diphosphate  (cytosol)
   Genes: k141_28_274

12. Staphyloferrin A Mediated Iron Acquisition
   Fe2+ + Staphyloferrin A <=> Iron bound extracellular staphyloferrin A  (extracellular space)
   Genes: k141_31_78

13. Staphyloferrin B Mediated Iron Acquisition
   Fe2+ + Staphyloferrin B <=> Iron bound extracellular staphyloferrin B  (extracellular space)
   Genes: k141_31_78

14. Hydrogen peroxide reductase (thioredoxin), EC 1.11.1.15, 1.11.1.16
   Hydrogen peroxide + Reduced thioredoxin => 2 H2O + Oxidized thioredoxin  (cytosol)
   Genes: k141_6_5

15. Glycine-cleavage complex
   GcvH N6-(lipoyl)lysine + Glycine + H+ => CO2 + S-Aminomethyldihydrolipoylprotein (gcvH)  (cytosol)
   Genes: k141_6_10

16. Glycine cleavage complex
   S-Aminomethyldihydrolipoylprotein (gcvH) + 5,6,7,8-Tetrahydrofolate => Dihydrolipolprotein (gcvH) + 5,10-Methylenetetrahydrofolate + Ammonium  (cytosol)
   Genes: k141_6_10

17. Glycine-cleavage complex
   Dihydrolipolprotein (gcvH) + NAD+ <=> GcvH N6-(lipoyl)lysine + H+ + NADH  (cytosol)
   Genes: k141_32_187 and k141_6_10

Genes: k141_30_31, k141_35_6, k141_15_141, k141_28_274, k141_6_10, k141_32_187, k141_31_41, k141_31_69, k141_31_207, k141_26_5, k141_32_153, k141_28_147, k141_31_78, k141_6_5